Anaplerotic Reactions in an organism or community that the file does not name
Subsystem of Cola_base (Unsaif/metabolic_modelling_advancements), a genome-scale metabolic model of an organism or community that the file does not name. It holds 5 reactions and 5 genes.
The model file names no subsystems; reactions are grouped by the subsystem or pathway that their identifiers have in BiGG, VMH, KEGG or MetaCyc, so a group may be only a fragment of its pathway.

reaction | equation | compartment | EC | gene rule | PMID
Malic enzyme (NADP) | L-Malate + NADP+ -> CO2 + NADPH + Pyruvate | cytosol | 1.1.1.40 | WP_015267823.1 | -
Inorganic diphosphatase | H2O + Diphosphate -> H+ + 2 Phosphate | cytosol | 3.6.1.1 | WP_015264329.1 or WP_015265011.1 | -
Inorganic triphosphatase | H2O + Inorganic triphosphate -> H+ + Phosphate + Diphosphate | cytosol | 3.6.1.25 | WP_015264329.1 | -
Phosphoenolpyruvate carboxylase | CO2 + H2O + Phosphoenolpyruvate -> H+ + Oxaloacetate + Phosphate | cytosol | 4.1.1.31 | WP_015267481.1 | -
Phosphoenolpyruvate carboxykinase | ATP + Oxaloacetate -> ADP + CO2 + Phosphoenolpyruvate | cytosol | 4.1.1.49 | WP_015266747.1 | -